Alanine, aspartate and glutamate metabolism in an organism or community that the file does not name
Subsystem of Tepidimicrobiaceae_MAG_04__testmultiplegenomes_RAST_fbamodel_SEED_model (TheMEMOLab/SalmonMicrobialGenomeAtlas_SMGA), a genome-scale metabolic model of an organism or community that the file does not name. It holds 9 reactions and 13 genes.
The model file names no subsystems; reactions are grouped by the subsystem or pathway that their identifiers have in BiGG, VMH, KEGG or MetaCyc, so a group may be only a fragment of its pathway.

1. Carbon dioxide ammonia ligase ADP forming carbamate phosphorylating (rxn00113_c0), EC 6.3.4.16, 6.3.4.16-
   H2O + 2 ATP + CO2 + NH3 => 2 ADP + Phosphate + 3 H+ + Carbamoylphosphate  (cytosol_0)
   Genes: Tepidimicrobiaceae_MAG_04__testmultiplegenomes.RAST.CDS.706

2. L-Alanine:2-oxoglutarate aminotransferase (rxn00191_c0), EC 2.6.1.2
   2-Oxoglutarate + L-Alanine <=> Pyruvate + L-Glutamate  (cytosol_0)
   Genes: Tepidimicrobiaceae_MAG_04__testmultiplegenomes.RAST.CDS.1755

3. L glutamine D fructose 6 phosphate isomerase deaminating (rxn00555_c0), EC 2.6.1.16
   L-Glutamine + D-fructose-6-phosphate <=> L-Glutamate + D-Glucosamine phosphate  (cytosol_0)
   Genes: Tepidimicrobiaceae_MAG_04__testmultiplegenomes.RAST.CDS.1267

4. L-Glutamate:NAD+ oxidoreductase (deaminating) (rxn00182_c0), EC 1.4.1.2, 1.4.1.3, 1.4.1.4
   H2O + NAD + L-Glutamate <=> NADH + NH3 + 2-Oxoglutarate + H+  (cytosol_0)
   Genes: Tepidimicrobiaceae_MAG_04__testmultiplegenomes.RAST.CDS.2052

5. L-Aspartate:2-oxoglutarate aminotransferase (rxn00260_c0), EC 2.6.1.1
   2-Oxoglutarate + L-Aspartate <=> L-Glutamate + Oxaloacetate  (cytosol_0)
   Genes: Tepidimicrobiaceae_MAG_04__testmultiplegenomes.RAST.CDS.2054 or Tepidimicrobiaceae_MAG_04__testmultiplegenomes.RAST.CDS.1969 or (Tepidimicrobiaceae_MAG_04__testmultiplegenomes.RAST.CDS.407 or Tepidimicrobiaceae_MAG_04__testmultiplegenomes.RAST.CDS.1979 or Tepidimicrobiaceae_MAG_04__testmultiplegenomes.RAST.CDS.522)

6. L-Glutamate:ammonia ligase (ADP-forming) (rxn00187_c0), EC 6.3.1.2
   ATP + NH3 + L-Glutamate => ADP + Phosphate + L-Glutamine + H+  (cytosol_0)
   Genes: Tepidimicrobiaceae_MAG_04__testmultiplegenomes.RAST.CDS.1799

7. L-Aspartate:ammonia ligase (AMP-forming) (rxn00340_c0), EC 6.3.1.1, 6.3.5.4
   ATP + NH3 + L-Aspartate => PPi + AMP + 2 H+ + L-Asparagine  (cytosol_0)
   Genes: Tepidimicrobiaceae_MAG_04__testmultiplegenomes.RAST.CDS.476

8. L-Asparagine amidohydrolase (rxn00342_c0), EC 3.5.1.1, 3.5.1.38
   H2O + L-Asparagine => NH3 + L-Aspartate  (cytosol_0)
   Genes: Tepidimicrobiaceae_MAG_04__testmultiplegenomes.RAST.CDS.1847

9. aspartate racemase (rxn00348_c0), EC 5.1.1.13
   L-Aspartate <=> D-Aspartate  (cytosol_0)
   Genes: Tepidimicrobiaceae_MAG_04__testmultiplegenomes.RAST.CDS.346

Genes: Tepidimicrobiaceae_MAG_04__testmultiplegenomes.RAST.CDS.1755, Tepidimicrobiaceae_MAG_04__testmultiplegenomes.RAST.CDS.476, Tepidimicrobiaceae_MAG_04__testmultiplegenomes.RAST.CDS.1267, Tepidimicrobiaceae_MAG_04__testmultiplegenomes.RAST.CDS.2052, Tepidimicrobiaceae_MAG_04__testmultiplegenomes.RAST.CDS.346, Tepidimicrobiaceae_MAG_04__testmultiplegenomes.RAST.CDS.1799, Tepidimicrobiaceae_MAG_04__testmultiplegenomes.RAST.CDS.706, Tepidimicrobiaceae_MAG_04__testmultiplegenomes.RAST.CDS.2054, Tepidimicrobiaceae_MAG_04__testmultiplegenomes.RAST.CDS.1969, Tepidimicrobiaceae_MAG_04__testmultiplegenomes.RAST.CDS.407, Tepidimicrobiaceae_MAG_04__testmultiplegenomes.RAST.CDS.1979, Tepidimicrobiaceae_MAG_04__testmultiplegenomes.RAST.CDS.522, Tepidimicrobiaceae_MAG_04__testmultiplegenomes.RAST.CDS.1847